Model Exported from COBRA Toolbox (emilpaulitz/PCM): MetaCyc:serotonin and melatonin biosynthesis II
Organism: an organism or community that the file does not name
7 reactions and 2 genes.

1. transport of tryptophan
   L-Tryptophan [chloroplast] -> Melatonin biosynthesis ex-/import constraint [chloroplast] + L-Tryptophan [cytosol]

2. transport of serotonin
   Melatonin biosynthesis ex-/import constraint [chloroplast] + Serotonin [cytosol] -> Serotonin [chloroplast]

3. acetyl-CoA:aralkylamine N-acetyltransferase, EC 2.3.1.87
   [FA0705] CoA 2:0 [Acetyl coenzyme A] + Serotonin -> Coenzyme A + N-Acetylserotonin  (chloroplast)
   Genes: At1g26220 or At1g32070
   Note: Imported from aragem model, gpr from Uniprot

4. transport of N-Acetylserotonin
   N-Acetylserotonin [chloroplast] -> Melatonin precursor export pseudo metabolite [chloroplast] + N-Acetylserotonin [cytosol]

5. transport of 5-methoxytryptamine
   Melatonin biosynthesis ex-/import constraint [chloroplast] + 5-Methoxytryptamine [cytosol] -> 5-Methoxytryptamine [chloroplast]

6. SNAT reaction producing melatonin
   [FA0705] CoA 2:0 [Acetyl coenzyme A] + 5-Methoxytryptamine -> Coenzyme A + Melatonin  (chloroplast)
   Genes: At1g32070

7. transport of melatonin
   Melatonin [chloroplast] -> Melatonin precursor export pseudo metabolite [chloroplast] + Melatonin [cytosol]